Steroid biosynthesis in Pseudomonas aeruginosa
Subsystem of Pseudomonas_aeruginosa_M1608_SEED_model (liaochen1988/Source_code_for_Pseudomonas_Metabolomics_Paper), a genome-scale metabolic model of Pseudomonas aeruginosa. It holds 3 reactions and 2 genes.
The model file names no subsystems; reactions are grouped by the subsystem or pathway that their identifiers have in BiGG, VMH, KEGG or MetaCyc, so a group may be only a fragment of its pathway.

- S-Adenosyl-L-methionine + Cycloartenol ⇌ S-Adenosyl-homocysteine + H+ + 24-Methylenecycloartanol in the cytosol_0. rxn07312 (EC 2.1.1.41), encoded by fig|287.6622.peg.431.
- S-Adenosyl-L-methionine + Zymosterol ⇌ S-Adenosyl-homocysteine + H+ + Fecosterol in the cytosol_0. S-Adenosyl-L-methionine:zymosterol C-methyltransferase (EC 2.1.1.41), encoded by fig|287.6622.peg.431.
- Squalene 2,3-oxide ⇌ Lanosterol in the cytosol_0. (S)-2,3-Epoxysqualene mutase (cyclizing, lanosterol-forming) (EC 5.4.99.7), encoded by fig|287.6622.peg.3354.

Genes: fig|287.6622.peg.431, fig|287.6622.peg.3354